One subsystem of AGORA2 Escherichia coli KO11, a genome-scale metabolic model of Escherichia coli KO11, version 2.01: 191 reactions and 30 genes (part 1 of 2).

1. 14-methyl-hexa-decanoyl-ACP[acyl-carrier-protein] transferase, EC 2.3.1.180
   14-methyl-hexa-decanoyl-ACP + Coenzyme A ⇌ acyl carrier protein + fa12coa,Anteiso-C17:0 CoA Anteisoheptadecanoyl-CoA  (cytosol)
   Genes: KO11_RS18085

2. 2-methylbutanoyl-CoA[acyl-carrier-protein] transferase, EC 2.3.1.180
   2-methylbutanoyl-CoA(4-) + acyl carrier protein ⇌ 2-methylbutanoyl-ACP,2-methylbutyryl-ACP + Coenzyme A  (cytosol)
   Genes: KO11_RS18085

3. 12-methyl-tetra-decanoyl-ACP[acyl-carrier-protein] transferase, EC 2.3.1.180
   12-methyl-tetra-decanoyl-ACP + Coenzyme A ⇌ acyl carrier protein + fa4coa,Anteiso-C15:0 CoA Anteisopentadecanoyl-CoA  (cytosol)
   Genes: KO11_RS18085

4. 2-methylpropionyl-CoA[acyl-carrier-protein] transferase, EC 2.3.1.180
   acyl carrier protein + isobutyryl-CoA(4-) ⇌ 2-methylpropionyl-ACP,isobutyryl-ACP + Coenzyme A  (cytosol)
   Genes: KO11_RS18085

5. 14-methyl-pentadecanoyl-ACP[acyl-carrier-protein] transferase, EC 2.3.1.180
   14-methyl-pentadecanoyl-ACP + Coenzyme A ⇌ acyl carrier protein + fa6coa,Iso-C16:0 CoA Isohexadecanoyl-CoA  (cytosol)
   Genes: KO11_RS18085

6. 15-methyl-hexa-decanoyl-ACP[acyl-carrier-protein] transferase, EC 2.3.1.180
   15-methyl-hexa-decanoyl-ACP + Coenzyme A ⇌ acyl carrier protein + fa11coa, Iso-C17:0 CoA Isoheptadecanoyl-CoA  (cytosol)
   Genes: KO11_RS18085

7. 13-methyl-tetra-decanoyl-ACP[acyl-carrier-protein] transferase, EC 2.3.1.180
   13-methyl-tetra-decanoyl-ACP + Coenzyme A ⇌ acyl carrier protein + fa3coa,Iso-C15:0 CoA Isopentadecanoyl-CoA  (cytosol)
   Genes: KO11_RS18085

8. 12-methyl-tridecanoyl-ACP[acyl-carrier-protein] transferase, EC 2.3.1.180
   12-methyl-tridecanoyl-ACP + Coenzyme A ⇌ acyl carrier protein + fa1coa,Iso-C14:0 CoA Isotetradecanoyl-CoA  (cytosol)
   Genes: KO11_RS18085

9. 3-methylbutanoyl-CoA[acyl-carrier-protein] transferase, EC 2.3.1.180
   acyl carrier protein + Isovaleryl-CoA ⇌ 3-methylbutanoyl-ACP,isovaleryl-ACP + Coenzyme A  (cytosol)
   Genes: KO11_RS18085

10. hexadecanoyl-ACP[acyl-carrier-protein] transferase, EC 2.3.1.180
   Coenzyme A + Palmitoyl-ACP (n-C16:0ACP) ⇌ acyl carrier protein + Palmitoyl-CoA (n-C16:0CoA)  (cytosol)
   Genes: KO11_RS18085

11. stearyl-ACP[acyl-carrier-protein] transferase, EC 2.3.1.180
   Coenzyme A + Octadecanoyl-ACP (n-C18:0ACP) ⇌ acyl carrier protein + Stearoyl-CoA (n-C18:0CoA)  (cytosol)
   Genes: KO11_RS18085

12. tetradecanoyl-ACP[acyl-carrier-protein] transferase, EC 2.3.1.180
   Coenzyme A + Myristoyl-ACP (n-C14:0ACP) ⇌ acyl carrier protein + Tetradecanoyl-CoA (n-C14:0CoA)  (cytosol)
   Genes: KO11_RS18085

13. myristoyl-1-acylglycerol-3-phosphate O-acyltransferase, EC 2.3.1.51
   1-tetradecanoyl-sn-glycerol 3-phosphate + Tetradecanoyl-CoA (n-C14:0CoA) → Coenzyme A + 1,2-ditetradecanoyl-sn-glycerol 3-phosphate  (cytosol)
   Genes: KO11_RS07965

14. CDP-diacylglycerol synthetase (n-C14:0), EC 2.7.7.41
   CTP + proton + 1,2-ditetradecanoyl-sn-glycerol 3-phosphate → CDP-1,2-ditetradecanoylglycerol + Diphosphate  (cytosol)
   Genes: KO11_RS00880 or KO11_RS16045

15. CDP-Diacylglycerol pyrophostatase (n-C14:0), EC 3.6.1.26
   CDP-1,2-ditetradecanoylglycerol + Water → CMP + 2 proton + 1,2-ditetradecanoyl-sn-glycerol 3-phosphate  (cytosol)
   Genes: KO11_RS02920

16. Phosphatidylglycerol synthase (n-C14:0), EC 2.7.8.5
   CDP-1,2-ditetradecanoylglycerol + Glycerol 3-phosphate → CMP + proton + Phosphatidylglycerophosphate (ditetradecanoyl, n-C14:0)  (cytosol)
   Genes: KO11_RS16040 or KO11_RS13835

17. phosphatidylglycerol phosphate phosphatase (n-C14:0), EC 3.1.3.27
   Water + Phosphatidylglycerophosphate (ditetradecanoyl, n-C14:0) → Phosphatidylglycerol (ditetradecanoyl, n-C14:0) + hydrogenphosphate  (cytosol)
   Genes: KO11_RS22515 or KO11_RS17195

18. myristoyl-cardiolipin synthase, EC 2.7.8.-
   2 Phosphatidylglycerol (ditetradecanoyl, n-C14:0) ⇌ cardiolipin (tetratetradecanoyl, n-C14:0) + Glycerol  (cytosol)
   Genes: KO11_RS20720 or KO11_RS17365

19. palmitoyl-cardiolipin synthase, EC 2.7.8.-
   2 Phosphatidylglycerol (dihexadecanoyl, n-C16:0) ⇌ cardiolipin (tetrahexadecanoyl, n-C16:0) + Glycerol  (cytosol)
   Genes: KO11_RS20720 or KO11_RS17365

20. stearoyl-cardiolipin synthase, EC 2.7.8.-
   2 Phosphatidylglycerol (dioctadecanoyl, n-C18:0) ⇌ cardiolipin (tetraoctadecanoyl, n-C18:0) + Glycerol  (cytosol)
   Genes: KO11_RS17365 or KO11_RS20720

21. anteisopentadecanoyl-cardiolipin synthase, EC 2.7.8.-
   2 Phosphatidylglycerol (12-methyl-tetradecanoyl, anteiso-C15) ⇌ cardiolipin (12-methyl-tetradecanoyl, anteiso-C15) + Glycerol  (cytosol)
   Genes: KO11_RS17365 or KO11_RS20720

22. anteisoheptadecanoyl-cardiolipin synthase, EC 2.7.8.-
   2 Phosphatidylglycerol (14-methyl-hexadecanoyl, anteiso-C17) ⇌ cardiolipin (14-methyl-hexadecanoyl, anteiso-C17) + Glycerol  (cytosol)
   Genes: KO11_RS20720 or KO11_RS17365

23. isotetradecanoyl-cardiolipin synthase, EC 2.7.8.-
   2 Phosphatidylglycerol (12-methyltridecanoyl, iso-C14) ⇌ cardiolipin (12-methyl-tridecanoyl, iso-C14) + Glycerol  (cytosol)
   Genes: KO11_RS20720 or KO11_RS17365

24. isopentadecanoyl-cardiolipin synthase, EC 2.7.8.-
   2 Phosphatidylglycerol (13-methyltetradecanoyl, iso-C15) ⇌ cardiolipin (13-methyl-tetradecanoyl, iso-C15) + Glycerol  (cytosol)
   Genes: KO11_RS20720 or KO11_RS17365

25. isohexadecanoyl-cardiolipin synthase, EC 2.7.8.-
   2 Phosphatidylglycerol (14-methylpentadecanoyl, iso-C16) ⇌ cardiolipin (14-methyl-pentadecanoyl, iso-C16) + Glycerol  (cytosol)
   Genes: KO11_RS20720 or KO11_RS17365

26. isoheptadecanoyl-cardiolipin synthase, EC 2.7.8.-
   2 Phosphatidylglycerol (15-methyl-hexadecanoyl, iso-C17) ⇌ cardiolipin (15-methyl-hexadecanoyl, iso-C17) + Glycerol  (cytosol)
   Genes: KO11_RS17365 or KO11_RS20720

27. Glycerol dehydrogenase, EC 1.1.1.6
   Glycerol + Nicotinamide adenine dinucleotide → glycerone + proton + Nicotinamide adenine dinucleotide - reduced  (cytosol)
   Genes: KO11_RS21670 or KO11_RS02745

28. Glycerol Kinase, EC 2.7.1.30
   ATP + Glycerol → ADP + Glycerol 3-phosphate + proton  (cytosol)
   Genes: KO11_RS02880

29. glycerol-3-phosphate acyltransferase (C12:0), EC 2.3.1.15
   Dodecanoyl-ACP (n-C12:0ACP) + Glycerol 3-phosphate → 1-acyl-sn-glycerol 3-phosphate(2-) + acyl carrier protein  (cytosol)
   Genes: KO11_RS02235 or (KO11_RS07760 and KO11_RS18095)

30. 1-tetradecanoyl-sn-glycerol 3-phosphate O-acyltransferase (n-C12:0), EC 2.3.1.51
   1-acyl-sn-glycerol 3-phosphate(2-) + Dodecanoyl-ACP (n-C12:0ACP) → acyl carrier protein + 1,2-didodecanoyl-sn-glycerol 3-phosphate  (cytosol)
   Genes: KO11_RS07965

31. CDP-diacylglycerol synthetase (n-C12:0), EC 2.7.7.41
   CTP + proton + 1,2-didodecanoyl-sn-glycerol 3-phosphate → CDP-1,2-didodecanoylglycerol + Diphosphate  (cytosol)
   Genes: KO11_RS16045 or KO11_RS00880

32. CDP-Diacylglycerol pyrophostatase (n-C12:0), EC 3.6.1.26
   CDP-1,2-didodecanoylglycerol + Water → CMP + 2 proton + 1,2-didodecanoyl-sn-glycerol 3-phosphate  (cytosol)
   Genes: KO11_RS02920

33. Phosphatidylglycerol synthase (n-C12:0), EC 2.7.8.5
   CDP-1,2-didodecanoylglycerol + Glycerol 3-phosphate → CMP + proton + Phosphatidylglycerophosphate (didodecanoyl, n-C12:0)  (cytosol)
   Genes: KO11_RS13835 or KO11_RS16040

34. phosphatidylglycerol phosphate phosphatase (n-C14:0), EC 3.1.3.27
   Water + Phosphatidylglycerophosphate (didodecanoyl, n-C12:0) → Phosphatidylglycerol (didodecanoyl, n-C12:0) + hydrogenphosphate  (cytosol)
   Genes: KO11_RS22515 or KO11_RS17195

35. Phosphatidylserine syntase (n-C12:0), EC 2.7.8.8
   CDP-1,2-didodecanoylglycerol + L-serine → CMP + proton + phosphatidylserine (didodecanoyl, n-C12:0)  (cytosol)
   Genes: KO11_RS10380

36. Phosphatidylserine decarboxylase (n-C12:0), EC 4.1.1.65
   proton + phosphatidylserine (didodecanoyl, n-C12:0) → Carbon dioxide + phosphatidylethanolamine (didodecanoyl, n-C12:0)  (cytosol)
   Genes: KO11_RS23450

37. Lysophospholipase L1 (2-acylglycerophosphotidate, n-C12:0), EC 3.1.1.5
   1-acyl-sn-glycerol 3-phosphate(2-) + Water → laurate + Glycerol 3-phosphate + proton  (cytosol)
   Genes: KO11_RS04365

38. glycerol-3-phosphate acyltransferase (C14:0), EC 2.3.1.15
   Glycerol 3-phosphate + Myristoyl-ACP (n-C14:0ACP) → 1-tetradecanoyl-sn-glycerol 3-phosphate + acyl carrier protein  (cytosol)
   Genes: KO11_RS02235 or (KO11_RS07760 and KO11_RS18095)

39. 1-tetradecanoyl-sn-glycerol 3-phosphate O-acyltransferase (n-C14:0), EC 2.3.1.51
   1-tetradecanoyl-sn-glycerol 3-phosphate + Myristoyl-ACP (n-C14:0ACP) → acyl carrier protein + 1,2-ditetradecanoyl-sn-glycerol 3-phosphate  (cytosol)
   Genes: KO11_RS07965

40. Lysophospholipase L1 (2-acylglycerophosphotidate, n-C14:0), EC 3.1.1.5
   1-tetradecanoyl-sn-glycerol 3-phosphate + Water → Glycerol 3-phosphate + proton + tetradecanoate (n-C14:0)  (cytosol)
   Genes: KO11_RS04365

41. glycerol-3-phosphate acyltransferase (C14:1), EC 2.3.1.15
   Glycerol 3-phosphate + cis-tetradec-7-enoyl-[acyl-carrier protein] (n-C14:1) → 1-tetradec-7-enoyl-sn-glycerol 3-phosphate + acyl carrier protein  (cytosol)
   Genes: KO11_RS02235 or (KO11_RS07760 and KO11_RS18095)

42. 1-tetradec-7-enoyl-sn-glycerol 3-phosphate O-acyltransferase (n-C14:1), EC 2.3.1.51
   1-tetradec-7-enoyl-sn-glycerol 3-phosphate + cis-tetradec-7-enoyl-[acyl-carrier protein] (n-C14:1) → acyl carrier protein + 1,2-ditetradec-7-enoyl-sn-glycerol 3-phosphate  (cytosol)
   Genes: KO11_RS07965

43. CDP-diacylglycerol synthetase (n-C14:1), EC 2.7.7.41
   CTP + proton + 1,2-ditetradec-7-enoyl-sn-glycerol 3-phosphate → CDP-1,2-ditetradec-7-enoylglycerol + Diphosphate  (cytosol)
   Genes: KO11_RS16045 or KO11_RS00880

44. CDP-Diacylglycerol pyrophostatase (n-C14:1), EC 3.6.1.26
   CDP-1,2-ditetradec-7-enoylglycerol + Water → CMP + 2 proton + 1,2-ditetradec-7-enoyl-sn-glycerol 3-phosphate  (cytosol)
   Genes: KO11_RS02920

45. Phosphatidylglycerol synthase (n-C14:1), EC 2.7.8.5
   CDP-1,2-ditetradec-7-enoylglycerol + Glycerol 3-phosphate → CMP + proton + Phosphatidylglycerophosphate (ditetradec-7-enoyl, n-C14:1)  (cytosol)
   Genes: KO11_RS16040 or KO11_RS13835

46. phosphatidylglycerol phosphate phosphatase (n-C14:1), EC 3.1.3.27
   Water + Phosphatidylglycerophosphate (ditetradec-7-enoyl, n-C14:1) → Phosphatidylglycerol (ditetradec-7-enoyl, n-C14:1) + hydrogenphosphate  (cytosol)
   Genes: KO11_RS22515 or KO11_RS17195

47. Phosphatidylserine syntase (n-C14:1), EC 2.7.8.8
   CDP-1,2-ditetradec-7-enoylglycerol + L-serine → CMP + proton + phosphatidylserine (ditetradec-7-enoyl, n-C14:1)  (cytosol)
   Genes: KO11_RS10380

48. Phosphatidylserine decarboxylase (n-C14:1), EC 4.1.1.65
   proton + phosphatidylserine (ditetradec-7-enoyl, n-C14:1) → Carbon dioxide + phosphatidylethanolamine (ditetradec-7-enoyl, n-C14:1)  (cytosol)
   Genes: KO11_RS23450

49. Lysophospholipase L1 (2-acylglycerophosphotidate, n-C14:1), EC 3.1.1.5
   1-tetradec-7-enoyl-sn-glycerol 3-phosphate + Water → Glycerol 3-phosphate + proton + tetradecenoate (n-C14:1)  (cytosol)
   Genes: KO11_RS04365

50. glycerol-3-phosphate acyltransferase (C16:0), EC 2.3.1.15
   Glycerol 3-phosphate + Palmitoyl-ACP (n-C16:0ACP) → 1-hexadecanoyl-sn-glycerol 3-phosphate + acyl carrier protein  (cytosol)
   Genes: KO11_RS02235 or (KO11_RS07760 and KO11_RS18095)

51. palmitoyl-1-acylglycerol-3-phosphate O-acyltransferase, EC 2.3.1.51
   1-hexadecanoyl-sn-glycerol 3-phosphate + Palmitoyl-CoA (n-C16:0CoA) → Coenzyme A + 1,2-dihexadecanoyl-sn-glycerol 3-phosphate  (cytosol)
   Genes: KO11_RS07965

52. CDP-diacylglycerol synthetase (n-C16:0), EC 2.7.7.41
   CTP + proton + 1,2-dihexadecanoyl-sn-glycerol 3-phosphate → CDP-1,2-dihexadecanoylglycerol + Diphosphate  (cytosol)
   Genes: KO11_RS16045 or KO11_RS00880

53. CDP-Diacylglycerol pyrophostatase (n-C16:0), EC 3.6.1.26
   CDP-1,2-dihexadecanoylglycerol + Water → CMP + 2 proton + 1,2-dihexadecanoyl-sn-glycerol 3-phosphate  (cytosol)
   Genes: KO11_RS02920

54. Phosphatidylglycerol synthase (n-C16:0), EC 2.7.8.5
   CDP-1,2-dihexadecanoylglycerol + Glycerol 3-phosphate → CMP + proton + Phosphatidylglycerophosphate (dihexadecanoyl, n-C16:0)  (cytosol)
   Genes: KO11_RS16040 or KO11_RS13835

55. phosphatidylglycerol phosphate phosphatase (n-C16:0), EC 3.1.3.27
   Water + Phosphatidylglycerophosphate (dihexadecanoyl, n-C16:0) → Phosphatidylglycerol (dihexadecanoyl, n-C16:0) + hydrogenphosphate  (cytosol)
   Genes: KO11_RS22515 or KO11_RS17195

56. Phosphatidylserine syntase (n-C16:0), EC 2.7.8.8
   CDP-1,2-dihexadecanoylglycerol + L-serine → CMP + proton + phosphatidylserine (dihexadecanoyl, n-C16:0)  (cytosol)
   Genes: KO11_RS10380

57. Phosphatidylserine decarboxylase (n-C16:0), EC 4.1.1.65
   proton + phosphatidylserine (dihexadecanoyl, n-C16:0) → Carbon dioxide + phosphatidylethanolamine (dihexadecanoyl, n-C16:0)  (cytosol)
   Genes: KO11_RS23450

58. 1-hexadecanoyl-sn-glycerol 3-phosphate O-acyltransferase (n-C16:0), EC 2.3.1.51
   1-hexadecanoyl-sn-glycerol 3-phosphate + Palmitoyl-ACP (n-C16:0ACP) → acyl carrier protein + 1,2-dihexadecanoyl-sn-glycerol 3-phosphate  (cytosol)
   Genes: KO11_RS07965

59. Lysophospholipase L1 (2-acylglycerophosphotidate, n-C16:0), EC 3.1.1.5
   1-hexadecanoyl-sn-glycerol 3-phosphate + Water → Glycerol 3-phosphate + proton + Hexadecanoate (n-C16:0)  (cytosol)
   Genes: KO11_RS04365

60. glycerol-3-phosphate acyltransferase (C16:1), EC 2.3.1.15
   Glycerol 3-phosphate + cis-hexadec-9-enoyl-[acyl-carrier protein] (n-C16:1) → 1-hexadec-9-enoyl-sn-glycerol 3-phosphate + acyl carrier protein  (cytosol)
   Genes: KO11_RS02235 or (KO11_RS07760 and KO11_RS18095)

61. 1-hexadec-7-enoyl-sn-glycerol 3-phosphate O-acyltransferase (n-C16:1), EC 2.3.1.51
   1-hexadec-9-enoyl-sn-glycerol 3-phosphate + cis-hexadec-9-enoyl-[acyl-carrier protein] (n-C16:1) → acyl carrier protein + 1,2-dihexadec-9-enoyl-sn-glycerol 3-phosphate  (cytosol)
   Genes: KO11_RS07965

62. CDP-diacylglycerol synthetase (n-C16:1), EC 2.7.7.41
   CTP + proton + 1,2-dihexadec-9-enoyl-sn-glycerol 3-phosphate → CDP-1,2-dihexadec-9-enoylglycerol + Diphosphate  (cytosol)
   Genes: KO11_RS16045 or KO11_RS00880

63. CDP-Diacylglycerol pyrophostatase (n-C16:1), EC 3.6.1.26
   CDP-1,2-dihexadec-9-enoylglycerol + Water → CMP + 2 proton + 1,2-dihexadec-9-enoyl-sn-glycerol 3-phosphate  (cytosol)
   Genes: KO11_RS02920

64. Phosphatidylglycerol synthase (n-C16:1), EC 2.7.8.5
   CDP-1,2-dihexadec-9-enoylglycerol + Glycerol 3-phosphate → CMP + proton + Phosphatidylglycerophosphate (dihexadec-9-enoyl, n-C16:1)  (cytosol)
   Genes: KO11_RS16040 or KO11_RS13835

65. phosphatidylglycerol phosphate phosphatase (n-C16:1), EC 3.1.3.27
   Water + Phosphatidylglycerophosphate (dihexadec-9-enoyl, n-C16:1) → Phosphatidylglycerol (dihexadec-9-enoyl, n-C16:1) + hydrogenphosphate  (cytosol)
   Genes: KO11_RS22515 or KO11_RS17195

66. Phosphatidylserine syntase (n-C16:1), EC 2.7.8.8
   CDP-1,2-dihexadec-9-enoylglycerol + L-serine → CMP + proton + phosphatidylserine (dihexadec-9-enoyl, n-C16:1)  (cytosol)
   Genes: KO11_RS10380

67. Phosphatidylserine decarboxylase (n-C16:1), EC 4.1.1.65
   proton + phosphatidylserine (dihexadec-9-enoyl, n-C16:1) → Carbon dioxide + phosphatidylethanolamine (dihexadec-9enoyl, n-C16:1)  (cytosol)
   Genes: KO11_RS23450

68. Lysophospholipase L1 (2-acylglycerophosphotidate, n-C16:1), EC 3.1.1.5
   1-hexadec-9-enoyl-sn-glycerol 3-phosphate + Water → Glycerol 3-phosphate + proton + Hexadecenoate (n-C16:1)  (cytosol)
   Genes: KO11_RS04365

69. glycerol-3-phosphate acyltransferase (C18:0), EC 2.3.1.15
   Glycerol 3-phosphate + Octadecanoyl-ACP (n-C18:0ACP) → 1-octadecanoyl-sn-glycerol 3-phosphate + acyl carrier protein  (cytosol)
   Genes: KO11_RS02235 or (KO11_RS18095 and KO11_RS07760)

70. stearoyl-1-acylglycerol-3-phosphate O-acyltransferase, EC 2.3.1.51
   1-octadecanoyl-sn-glycerol 3-phosphate + Stearoyl-CoA (n-C18:0CoA) → Coenzyme A + 1,2-dioctadecanoyl-sn-glycerol 3-phosphate  (cytosol)
   Genes: KO11_RS07965

71. CDP-diacylglycerol synthetase (n-C18:0), EC 2.7.7.41
   CTP + proton + 1,2-dioctadecanoyl-sn-glycerol 3-phosphate → CDP-1,2-dioctadecanoylglycerol + Diphosphate  (cytosol)
   Genes: KO11_RS16045 or KO11_RS00880

72. CDP-Diacylglycerol pyrophostatase (n-C18:0), EC 3.6.1.26
   CDP-1,2-dioctadecanoylglycerol + Water → CMP + 2 proton + 1,2-dioctadecanoyl-sn-glycerol 3-phosphate  (cytosol)
   Genes: KO11_RS02920

73. Phosphatidylglycerol synthase (n-C18:0), EC 2.7.8.5
   CDP-1,2-dioctadecanoylglycerol + Glycerol 3-phosphate → CMP + proton + Phosphatidylglycerophosphate (dioctadecanoyl, n-C18:0)  (cytosol)
   Genes: KO11_RS16040 or KO11_RS13835

74. phosphatidylglycerol phosphate phosphatase (n-C18:0), EC 3.1.3.27
   Water + Phosphatidylglycerophosphate (dioctadecanoyl, n-C18:0) → Phosphatidylglycerol (dioctadecanoyl, n-C18:0) + hydrogenphosphate  (cytosol)
   Genes: KO11_RS22515 or KO11_RS17195

75. Phosphatidylserine syntase (n-C18:0), EC 2.7.8.8
   CDP-1,2-dioctadecanoylglycerol + L-serine → CMP + proton + phosphatidylserine (dioctadecanoyl, n-C18:0)  (cytosol)
   Genes: KO11_RS10380

76. Phosphatidylserine decarboxylase (n-C18:0), EC 4.1.1.65
   proton + phosphatidylserine (dioctadecanoyl, n-C18:0) → Carbon dioxide + phosphatidylethanolamine (dioctadecanoyl, n-C18:0)  (cytosol)
   Genes: KO11_RS23450

77. 1-octadecanoyl-sn-glycerol 3-phosphate O-acyltransferase (n-C18:0), EC 2.3.1.51
   1-octadecanoyl-sn-glycerol 3-phosphate + Octadecanoyl-ACP (n-C18:0ACP) → acyl carrier protein + 1,2-dioctadecanoyl-sn-glycerol 3-phosphate  (cytosol)
   Genes: KO11_RS07965

78. Lysophospholipase L1 (2-acylglycerophosphotidate, n-C18:0), EC 3.1.1.5
   1-octadecanoyl-sn-glycerol 3-phosphate + Water → Glycerol 3-phosphate + proton + octadecanoate (n-C18:0)  (cytosol)
   Genes: KO11_RS04365

79. glycerol-3-phosphate acyltransferase (C18:1), EC 2.3.1.15
   Glycerol 3-phosphate + cis-octadec-11-enoyl-[acyl-carrier protein] (n-C18:1) → 1-octadec-11-enoyl-sn-glycerol 3-phosphate + acyl carrier protein  (cytosol)
   Genes: KO11_RS02235 or (KO11_RS18095 and KO11_RS07760)

80. 1-octadec-7-enoyl-sn-glycerol 3-phosphate O-acyltransferase (n-C18:1), EC 2.3.1.51
   1-octadec-11-enoyl-sn-glycerol 3-phosphate + cis-octadec-11-enoyl-[acyl-carrier protein] (n-C18:1) → acyl carrier protein + 1,2-dioctadec-11-enoyl-sn-glycerol 3-phosphate  (cytosol)
   Genes: KO11_RS07965

81. CDP-diacylglycerol synthetase (n-C18:1), EC 2.7.7.41
   CTP + proton + 1,2-dioctadec-11-enoyl-sn-glycerol 3-phosphate → CDP-1,2-dioctadec-11-enoylglycerol + Diphosphate  (cytosol)
   Genes: KO11_RS00880 or KO11_RS16045

82. CDP-Diacylglycerol pyrophostatase (n-C18:1), EC 3.6.1.26
   CDP-1,2-dioctadec-11-enoylglycerol + Water → CMP + 2 proton + 1,2-dioctadec-11-enoyl-sn-glycerol 3-phosphate  (cytosol)
   Genes: KO11_RS02920

83. Phosphatidylglycerol synthase (n-C18:1), EC 2.7.8.5
   CDP-1,2-dioctadec-11-enoylglycerol + Glycerol 3-phosphate → CMP + proton + Phosphatidylglycerophosphate (dioctadec-11-enoyl, n-C18:1)  (cytosol)
   Genes: KO11_RS16040 or KO11_RS13835

84. phosphatidylglycerol phosphate phosphatase (n-C18:1), EC 3.1.3.27
   Water + Phosphatidylglycerophosphate (dioctadec-11-enoyl, n-C18:1) → Phosphatidylglycerol (dioctadec-11-enoyl, n-C18:1) + hydrogenphosphate  (cytosol)
   Genes: KO11_RS22515 or KO11_RS17195

85. Phosphatidylserine syntase (n-C18:1), EC 2.7.8.8
   CDP-1,2-dioctadec-11-enoylglycerol + L-serine → CMP + proton + phosphatidylserine (dioctadec-11-enoyl, n-C18:1)  (cytosol)
   Genes: KO11_RS10380

86. Phosphatidylserine decarboxylase (n-C18:1), EC 4.1.1.65
   proton + phosphatidylserine (dioctadec-11-enoyl, n-C18:1) → Carbon dioxide + phosphatidylethanolamine (dioctadec-11-enoyl, n-C18:1)  (cytosol)
   Genes: KO11_RS23450

87. Lysophospholipase L1 (2-acylglycerophosphotidate, n-C18:1), EC 3.1.1.5
   1-octadec-11-enoyl-sn-glycerol 3-phosphate + Water → Glycerol 3-phosphate + proton + octadecenoate (n-C18:1)  (cytosol)
   Genes: KO11_RS04365

88. anteisopentadecanoyl-glycerol-3-phosphate O-acyltransferase, EC 2.3.1.15
   fa4coa,Anteiso-C15:0 CoA Anteisopentadecanoyl-CoA + Glycerol 3-phosphate + proton → 1-anteisopentadecanoyl-sn-glycerol 3-phosphate (12-methyl-tetradecanoyl, anteiso-C15) + Coenzyme A  (cytosol)
   Genes: KO11_RS02235 or (KO11_RS18095 and KO11_RS07760)

89. anteisopentadecanoyl-1-acylglycerol-3-phosphate O-acyltransferase, EC 2.3.1.51
   1-anteisopentadecanoyl-sn-glycerol 3-phosphate (12-methyl-tetradecanoyl, anteiso-C15) + fa4coa,Anteiso-C15:0 CoA Anteisopentadecanoyl-CoA → Coenzyme A + proton + 1,2-dianteisopentadecanoyl-sn-glycerol 3-phosphate (12-methyl-tetradecanoyl, anteiso-C15)  (cytosol)
   Genes: KO11_RS07965

90. anteisopentadecanoyl-phosphatidate cytidylyltransferase, EC 2.7.7.41
   CTP + proton + 1,2-dianteisopentadecanoyl-sn-glycerol 3-phosphate (12-methyl-tetradecanoyl, anteiso-C15) → CDP-1,2-dianteisopentadecanoylglycerol (12-methyl-tetradecanoyl, anteiso-C15) + Diphosphate  (cytosol)
   Genes: KO11_RS16045 or KO11_RS00880

91. anteisopentadecanoyl-CDPdiacylglycerolsn-glycerol-3-phosphate 3-phosphatidyltransferase, EC 2.7.8.5
   CDP-1,2-dianteisopentadecanoylglycerol (12-methyl-tetradecanoyl, anteiso-C15) + Glycerol 3-phosphate → CMP + proton + Phosphatidylglycerophosphate (12-methyl-tetradecanoyl, anteiso-C15)  (cytosol)
   Genes: KO11_RS13835 or KO11_RS16040

92. anteisopentadecanoyl-Phosphatidylglycerophosphate phosphohydrolase, EC 3.1.3.27
   Water + Phosphatidylglycerophosphate (12-methyl-tetradecanoyl, anteiso-C15) → Phosphatidylglycerol (12-methyl-tetradecanoyl, anteiso-C15) + hydrogenphosphate  (cytosol)
   Genes: KO11_RS22515 or KO11_RS17195

93. anteisopentadecanoyl-CDPdiacylglycerol-serine O-phosphatidyltransferase, EC 2.7.8.8
   CDP-1,2-dianteisopentadecanoylglycerol (12-methyl-tetradecanoyl, anteiso-C15) + L-serine → CMP + proton + Phosphatidylserine (12-methyl-tetradecanoyl, anteiso-C15)  (cytosol)
   Genes: KO11_RS10380

94. anteisopentadecanoyl-phosphatidylserine decarboxylase, EC 4.1.1.65
   proton + Phosphatidylserine (12-methyl-tetradecanoyl, anteiso-C15) → Carbon dioxide + Phosphatidylethanolamine (12-methyl-tetradecanoyl, anteiso-C15)  (cytosol)
   Genes: KO11_RS23450

95. anteisoheptadecanoyl-glycerol-3-phosphate O-acyltransferase, EC 2.3.1.15
   fa12coa,Anteiso-C17:0 CoA Anteisoheptadecanoyl-CoA + Glycerol 3-phosphate → 1-anteisoheptadecanoyl-sn-glycerol 3-phosphate (14-methyl-hexadecanoyl, anteiso-C17) + Coenzyme A  (cytosol)
   Genes: KO11_RS02235 or (KO11_RS18095 and KO11_RS07760)

96. anteisoheptadecanoyl-1-acylglycerol-3-phosphate O-acyltransferase, EC 2.3.1.51
   1-anteisoheptadecanoyl-sn-glycerol 3-phosphate (14-methyl-hexadecanoyl, anteiso-C17) + fa12coa,Anteiso-C17:0 CoA Anteisoheptadecanoyl-CoA → Coenzyme A + 1,2-dianteisoheptadecanoyl-sn-glycerol 3-phosphate (14-methyl-hexadecanoyl, anteiso-C17)  (cytosol)
   Genes: KO11_RS07965

97. anteisoheptadecanoyl-phosphatidate cytidylyltransferase, EC 2.7.7.41
   CTP + proton + 1,2-dianteisoheptadecanoyl-sn-glycerol 3-phosphate (14-methyl-hexadecanoyl, anteiso-C17) → CDP-1,2-dianteisoheptadecanoylglycerol (14-methyl-hexadecanoyl, anteiso-C17) + Diphosphate  (cytosol)
   Genes: KO11_RS16045 or KO11_RS00880

98. anteisoheptadecanoyl-CDPdiacylglycerolsn-glycerol-3-phosphate 3-phosphatidyltransferase, EC 2.7.8.5
   CDP-1,2-dianteisoheptadecanoylglycerol (14-methyl-hexadecanoyl, anteiso-C17) + Glycerol 3-phosphate → CMP + proton + Phosphatidylglycerophosphate (14-methyl-hexadecanoyl, anteiso-C17)  (cytosol)
   Genes: KO11_RS16040 or KO11_RS13835

Subsystem: Glycerophospholipid metabolism